312175.13 (emmamglass/PATHGENN): Pentose phosphate pathway
Organism: Leptospira interrogans serovar Bataviae
10 reactions and 12 genes.
The model file names no subsystems; reactions are grouped by the subsystem or pathway that their identifiers have in BiGG, VMH, KEGG or MetaCyc, so a group may be only a fragment of its pathway.
Identifiers like lis:LIL_11890 are KEGG genes, often of other species, which seem to stand in for this genome's matching genes.

1. Phosphoglucomutase (rxn34262_c), EC 5.4.2.2, 5.4.2.7
   Ribose 1-phosphate <=> alpha-D-Ribose 5-phosphate  (cytosol)
   Genes: lis:LIL_11890 or salx:SALLE_v1c03860

2. Transketolase (rxn34273_c), EC 2.2.1.1
   D-Xylulose5-phosphate + alpha-D-Ribose 5-phosphate <=> Glyceraldehyde3-phosphate + Sedoheptulose7-phosphate  (cytosol)
   Genes: lil:LA_2632 or lil:LA_3219

3. D-Fructose 6-phosphate:D-glyceraldehyde-3-phosphate glycolaldehyde transferase (rxn27536_c), EC 2.2.1.1
   D-Xylulose5-phosphate + D-Erythrose4-phosphate <=> Glyceraldehyde3-phosphate + 6-O-phosphonato-beta-D-fructofuranose  (cytosol)
   Genes: lil:LA_2632 or lil:LA_3219

4. Transaldolase (rxn33318_c), EC 2.2.1.2
   Glyceraldehyde3-phosphate + Sedoheptulose7-phosphate <=> D-fructose-6-phosphate + D-Erythrose4-phosphate  (cytosol)
   Genes: lil:LA_2286

5. ATP:(R)-glycerate 2-phosphotransferase (rxn27876_c), EC 2.7.1.-, 2.7.1.165, 2.7.1.31
   Glycerate + ATP <=> 2-Phospho-D-glycerate + ADP + H+  (cytosol)
   Genes: lil:LA_2527

6. D-glucose:ubiquinone oxidoreductase (rxn15633_c), EC 1.1.5.2
   Q + ALPHA-D-GLUCOSE <=> Gluconolactone + QH2  (cytosol)
   Genes: rba:RB10127 or lby:Lbys_1799

7. 6-Phosphogluconolactonase (rxn19018_c), EC 3.1.1.31
   6-phospho-D-glucono-1-5-lactone + H2O <=> 6-Phospho-D-gluconate + H+  (cytosol)
   Genes: mbah:HYN46_07285

8. 5-phosphoribose isomerase (rxn38284_c), EC 5.3.1.6
   ribose-5-phosphate <=> D-Ribulose5-phosphate  (cytosol)
   Genes: lil:LA_0369

9. Erythrose-4-Phosphate Epimerase (rxn28146_c), EC 5.1.3.1
   D-Ribulose5-phosphate <=> D-Xylulose5-phosphate  (cytosol)
   Genes: lic:LIC_11554

10. 5-phosphoribose pyrophosphorylase (rxn38273_c), EC 2.7.6.1
   ATP + ribose-5-phosphate <=> AMP + H+ + PRPP  (cytosol)
   Genes: lil:LA_3822

Genes: lis:LIL_11890, salx:SALLE_v1c03860, lil:LA_2527, lic:LIC_11554, rba:RB10127, lby:Lbys_1799, mbah:HYN46_07285, lil:LA_0369, lil:LA_2632, lil:LA_3219, lil:LA_2286, lil:LA_3822